One subsystem of SRR9275420.asm1 (Gibbons-Lab/2021_microbiome_course_data), a genome-scale metabolic model of an organism or community that the file does not name: 18 reactions and 16 genes.
The model file names no subsystems; reactions are grouped by the subsystem or pathway that their identifiers have in BiGG, VMH, KEGG or MetaCyc, so a group may be only a fragment of its pathway.

1. Dihydroxy-acid dehydratase (2,3-dihydroxy-3-methylbutanoate), EC 4.2.1.9
   (R)-2,3-Dihydroxy-3-methylbutanoate -> 3-Methyl-2-oxobutanoate + H2O  (cytosol)
   Genes: k141_16_137

2. 2-isopropylmalate synthase, EC 2.3.3.13
   3-Methyl-2-oxobutanoate + Acetyl-CoA + H2O -> 3-Carboxy-3-hydroxy-4-methylpentanoate + Coenzyme A + H+  (cytosol)
   Genes: k141_26_47

3. 2-isopropylmalate hydratase, EC 4.2.1.33
   2-Isopropylmaleate + H2O <-> 3-Carboxy-3-hydroxy-4-methylpentanoate  (cytosol)
   Genes: k141_25_29 or k141_25_30 or (k141_25_29 and k141_25_30)

4. Valine transaminase, EC 2.6.1.42, 2.6.1.6
   2-Oxoglutarate + L-Valine <-> 3-Methyl-2-oxobutanoate + L-Glutamate  (cytosol)
   Genes: k141_32_155

5. Valine-pyruvate aminotransferase, EC 2.6.1.66
   3-Methyl-2-oxobutanoate + L-Alanine <-> Pyruvate + L-Valine  (cytosol)
   Genes: k141_29_34

6. 2-aceto-2-hydroxybutanoate synthase, EC 2.2.1.6
   2-Oxobutanoate + H+ + Pyruvate -> (S)-2-Aceto-2-hydroxybutanoate + CO2  (cytosol)
   Genes: k141_25_66 or k141_25_67 or (k141_25_66 and k141_25_67)

7. Ketol-acid reductoisomerase (2-Acetolactate), EC 1.1.1.86
   (S)-2-Aceto-2-hydroxybutanoate + H+ + Nicotinamide adenine dinucleotide phosphate - reduced <-> (R)-2,3-Dihydroxy-3-methylpentanoate + Nicotinamide adenine dinucleotide phosphate  (cytosol)
   Genes: k141_8_90 or k141_8_91

8. Dihydroxy-acid dehydratase (2,3-dihydroxy-3-methylpentanoate), EC 4.2.1.9
   (R)-2,3-Dihydroxy-3-methylpentanoate -> (S)-3-Methyl-2-oxopentanoate + H2O  (cytosol)
   Genes: k141_16_137

9. Isoleucine transaminase, EC 2.6.1.42
   2-Oxoglutarate + L-Isoleucine <-> (S)-3-Methyl-2-oxopentanoate + L-Glutamate  (cytosol)
   Genes: k141_32_155 or k141_8_84

10. Leucine transaminase, EC 2.6.1.42, 2.6.1.6, 2.6.1.67
   2-Oxoglutarate + L-Leucine <-> 4-Methyl-2-oxopentanoate + L-Glutamate  (cytosol)
   Genes: k141_32_155 or k141_8_84

11. Acetolactate synthase, EC 2.2.1.6
   H+ + 2 Pyruvate -> (S)-2-Acetolactate + CO2  (cytosol)
   Genes: k141_25_66 or k141_25_67 or (k141_25_66 and k141_25_67)

12. Ketol-acid reductoisomerase (2,3-dihydroxy-3-methylbutanoate), EC 1.1.1.383, 1.1.1.86
   (R)-2,3-Dihydroxy-3-methylbutanoate + Nicotinamide adenine dinucleotide phosphate <-> (S)-2-Acetolactate + H+ + Nicotinamide adenine dinucleotide phosphate - reduced  (cytosol)
   Genes: k141_8_90 or k141_8_91

13. IBHH
   2 methylbutyraldehyde + Nicotinamide adenine dinucleotide - reduced <-> H+ + Isobutanol + Nicotinamide adenine dinucleotide  (cytosol)
   Genes: k141_16_292 or k141_16_376

14. 3-isopropylmalate dehydrogenase, EC 1.1.1.85
   3-Carboxy-2-hydroxy-4-methylpentanoate + Nicotinamide adenine dinucleotide -> 3-Carboxy-4-methyl-2-oxopentanoate + H+ + Nicotinamide adenine dinucleotide - reduced  (cytosol)
   Genes: k141_4_21

15. 2-Oxo-4-methyl-3-carboxypentanoate decarboxylation, EC 1.1.1.85
   3-Carboxy-4-methyl-2-oxopentanoate + H+ -> 4-Methyl-2-oxopentanoate + CO2  (cytosol)
   Genes: k141_4_21 (can also be spontaneous)

16. 3-isopropylmalate dehydratase, EC 4.2.1.33
   3-Carboxy-2-hydroxy-4-methylpentanoate <-> 2-Isopropylmaleate + H2O  (cytosol)
   Genes: k141_25_29 or k141_25_30 or (k141_25_29 and k141_25_30)

17. L-threonine deaminase, EC 4.3.1.19
   L-Threonine -> 2-Oxobutanoate + Ammonium  (cytosol)
   Genes: k141_16_5 or k141_25_66 or k141_25_67 or k141_27_2

18. Isoleucine biosynthesi step i
   2-Oxobutanoate + Hydroxy ethyl Thiamin diphosphate -> (S)-2-Aceto-2-hydroxybutanoate + Thiamine diphosphate  (cytosol)
   Genes: k141_25_67 or (k141_25_66 and k141_25_67)

Subsystem: Valine, leucine, and isoleucine metabolism